One subsystem of 59750.5 (emmamglass/ProbioticsAndWomensHealth), a genome-scale metabolic model of Mycolicibacterium wolinskyi: 12 reactions and 13 genes.
The model file names no subsystems; reactions are grouped by the subsystem or pathway that their identifiers have in BiGG, VMH, KEGG or MetaCyc, so a group may be only a fragment of its pathway.
The model names genes by KEGG entries, such as rru:Rru_A1059. These are probably homologs, not this organism's own genes.

1. PYRIDOXINE-4-DEHYDROGENASE-RXN, EC 1.1.1.65
   Pyridoxol + NADP <-> Pyridoxal + NADPH + H+  (cytosol)
   Genes: rru:Rru_A1059 or bur:Bcep18194_B1236 or mmae:MMARE11_20290 or mft:XA26_40370 or srr:SerAS9_3885

2. Rxnbwi-11.D, EC 2.7.1.35
   ATP + Pyridoxal <-> Pyridoxal phosphate + ADP + H+  (cytosol)
   Genes: mft:XA26_04740 or rsk:RSKD131_0231

3. O-Phospho-4-hydroxy-L-threonine phospho-lyase (adding water), EC 4.2.3.1
   4-(Phosphonooxy)-threonine + H2O -> 4-Hydroxy-L-threonine + Phosphate  (cytosol)
   Genes: mdx:BTO20_09795

4. 2.7.1.35 (Plastidal), EC 2.7.1.-
   ATP + Pyridoxol <-> Pyridoxine phosphate + ADP + H+  (cytosol)
   Genes: mft:XA26_04740 or rsk:RSKD131_0231

5. 1.4.3.5 (Plastidal)
   O2 + Pyridoxine phosphate -> Pyridoxal phosphate + H2O2  (cytosol)
   Genes: msm:MSMEG_5675 or pdu:PDUR_10235

6. 2.7.1.35 (Plastidal)
   PM + ATP <-> Pyridoxamine phosphate + ADP + H+  (cytosol)
   Genes: mft:XA26_04740 or rsk:RSKD131_0231

7. 1.4.3.5 (Plastidal)
   H2O + O2 + Pyridoxamine phosphate -> NH3 + Pyridoxal phosphate + H2O2  (cytosol)
   Genes: msm:MSMEG_5675 or pdu:PDUR_10235

8. Pyridoxine:oxygen oxidoreductase (deaminating), EC 1.1.3.12, 1.4.3.5
   O2 + Pyridoxol -> H2O2 + Pyridoxal  (cytosol)
   Genes: msm:MSMEG_5675 or pdu:PDUR_10235

9. Pyridoxamine:oxygen oxidoreductase (deaminating), EC 1.4.3.5
   PM + H2O + O2 -> NH3 + H2O2 + Pyridoxal  (cytosol)
   Genes: msm:MSMEG_5675 or pdu:PDUR_10235

10. O-Phospho-4-hydroxy-L-threonine:2-oxoglutarate aminotransferase, EC 2.6.1.52
   4-(Phosphonooxy)-threonine + 2-Oxoglutarate <-> 2-Oxo-3-hydroxy-4-phosphobutanoate + L-Glutamate  (cytosol)
   Genes: myv:G155_05910

11. NAD-dependent threonine 4-phosphate dehydrogenase, EC 1.1.1.262
   NAD + 4-(Phosphonooxy)-threonine <-> 2-Amino-3-oxo-4-phosphonooxybutyrate + NADH + H+  (cytosol)
   Genes: dhk:BO996_09115 or rhj:HZY79_12550

12. rxn05116
   H+ + 2-Amino-3-oxo-4-phosphonooxybutyrate -> 3-Amino-2-oxopropyl phosphate + CO2  (cytosol)
   Genes: dhk:BO996_09115 or rhj:HZY79_12550

Subsystem: Vitamin B6 metabolism